Fructose and mannose metabolism in Anaerotruncus sp. CAG:390
Subsystem of 1262703.0 (lanl/friendlyNets), a genome-scale metabolic model of Anaerotruncus sp. CAG:390. It holds 8 reactions and 6 genes.
The model file names no subsystems; reactions are grouped by the subsystem or pathway that their identifiers have in BiGG, VMH, KEGG or MetaCyc, so a group may be only a fragment of its pathway.

1. D-sorbitol-6-phosphate:NAD 2-oxidoreductase (rxn03886_c0), EC 1.1.1.140
   Sorbitol 6-phosphate + NAD ⇌ NADH + H+ + D-fructose-6-phosphate  (cytosol)
   Genes: CDE06056.1

2. D-Fructose 1-phosphate D-glyceraldehyde-3-phosphate-lyase (rxn01870_c0), EC 4.1.2.13
   D-fructose-1-phosphate ⇌ D-Glyceraldehyde + Glycerone-phosphate  (cytosol)
   Genes: CDE05950.1 or CDE04185.1

3. L-Rhamnose ketol-isomerase (rxn01761_c0), EC 5.3.1.14
   L-Rhamnose ⇌ L-Rhamnulose  (cytosol)
   Genes: CDE05317.1

4. ATP:L-rhamnulose 1-phosphotransferase (rxn02161_c0), EC 2.7.1.5
   L-Rhamnulose + ATP → L-Rhamnulose 1-phosphate + ADP + H+  (cytosol)
   Genes: CDE05146.1

5. L-Rhamnose ketol-isomerase (rxn15337_c0), EC 5.3.1.14
   beta-L-Rhamnose ⇌ L-Rhamnulose  (cytosol)
   Genes: CDE05317.1

6. L-Rhamnose ketol-isomerase (rxn15338_c0), EC 5.3.1.14
   alpha-L-Rhamnose ⇌ L-Rhamnulose  (cytosol)
   Genes: CDE05317.1

7. D-Mannose 6-phosphate 1,6-phosphomutase (rxn01329_c0), EC 5.4.2.8
   D-mannose-6-phosphate ⇌ D-Mannose1-phosphate  (cytosol)
   Genes: CDE03865.1

8. D-mannose-6-phosphate aldose-ketose-isomerase (rxn15270_c0), EC 5.3.1.8
   D-mannose-6-phosphate → 6-O-phosphonato-beta-D-fructofuranose  (cytosol)